Cardiolipin Biosynthesis CL(22:5(4Z,7Z,10Z,13Z,16Z)/18:2(9Z,12Z)/18:4(6Z,9Z,12Z,15Z)/18:2(9Z,12Z)) (SMP0325341)

Organism: Mus musculus
Category: Metabolite Pathway / Metabolic

Description
Cardiolipin (CL) is an important component of the inner mitochondrial membrane where it constitutes about 20% of the total lipid composition. It is essential for the optimal function of numerous enzymes that are involved in mitochondrial energy metabolism (Wikipedia). Cardiolipin biosynthesis occurs mainly in the mitochondria, but there also exists an alternative synthesis route for CDP-diacylglycerol that takes place in the endoplasmic reticulum. This second route may supplement this pathway. All membrane-localized enzymes are coloured dark green in the image. First, dihydroxyacetone phosphate (or glycerone phosphate) from glycolysis is used by the cytosolic enzyme glycerol-3-phosphate dehydrogenase [NAD(+)] to synthesize sn-glycerol 3-phosphate. Second, the mitochondrial outer membrane enzyme glycerol-3-phosphate acyltransferase esterifies an acyl-group to the sn-1 position of sn-glycerol 3-phosphate to form 1-acyl-sn-glycerol 3-phosphate (lysophosphatidic acid or LPA). Third, the enzyme 1-acyl-sn-glycerol-3-phosphate acyltransferase converts LPA into phosphatidic acid (PA or 1,2-diacyl-sn-glycerol 3-phosphate) by esterifying an acyl-group to the sn-2 position of the glycerol backbone. PA is then transferred to the inner mitochondrial membrane to continue cardiolipin synthesis. Fourth, magnesium-dependent phosphatidate cytidylyltransferase catalyzes the conversion of PA into CDP-diacylglycerol. Fifth, CDP-diacylglycerol--glycerol-3-phosphate 3-phosphatidyltransferase synthesizes phosphatidylglycerophosphate (PGP). Sixth, phosphatidylglycerophosphatase and protein-tyrosine phosphatase dephosphorylates PGP to form phosphatidylglycerol (PG). Last, cardiolipin synthase catalyzes the synthesis of cardiolipin by transferring a phosphatidyl group from a second CDP-diacylglycerol to PG. It requires a divalent metal cation cofactor.

References
PMID 3027100, PMID 3755721, PMID 3015943, PMID 1721057, PMID 16682971, PMID 16141072